TCA cycle I (prokaryotic) in an organism or community that the file does not name
Subsystem of filtered-Reactions.tbl (DriesClose/Validation-PaRMMoSaHN), a genome-scale metabolic model of an organism or community that the file does not name. It holds 7 reactions and 2 genes.

- Citrate ⇌ Isocitrate in the cytosol. citrate hydroxymutase (EC 4.2.1.3, 4.2.1.4), encoded by NOEMGP_00490 or NOEMGP_01900.
- Isocitrate ⇌ H2O + cis-Aconitate in the cytosol. isocitrate hydro-lyase (cis-aconitate-forming) (EC 4.2.1.3, 4.2.1.4), encoded by NOEMGP_00490 or NOEMGP_01900.
- Citrate ⇌ H2O + cis-Aconitate in the cytosol. citrate hydro-lyase (cis-aconitate-forming) (EC 4.2.1.3, 4.2.1.4), encoded by NOEMGP_00490 or NOEMGP_01900.
- D-threo-Isocitric acid ⇌ H2O + cis-Aconitate in the cytosol. isocitrate hydro-lyase (cis-aconitate-forming) (EC 4.2.1.3, 4.2.1.4), encoded by NOEMGP_00490 or NOEMGP_01900.
- D-erythro-Isocitric acid ⇌ H2O + cis-Aconitate in the cytosol. isocitrate hydro-lyase (cis-aconitate-forming) (EC 4.2.1.3, 4.2.1.4), encoded by NOEMGP_00490 or NOEMGP_01900.
- Citrate ⇌ D-threo-Isocitric acid in the cytosol. citrate hydroxymutase (EC 4.2.1.3, 4.2.1.4), encoded by NOEMGP_00490 or NOEMGP_01900.
- Citrate ⇌ D-erythro-Isocitric acid in the cytosol. citrate hydroxymutase (EC 4.2.1.3, 4.2.1.4), encoded by NOEMGP_00490 or NOEMGP_01900.

Genes: NOEMGP_00490, NOEMGP_01900